Pentose and glucuronate interconversions in an organism or community that the file does not name
Subsystem of P1_G5 (Mvgnu/glyclact), a genome-scale metabolic model of an organism or community that the file does not name. It holds 4 reactions and 3 genes.
The model file names no subsystems; reactions are grouped by the subsystem or pathway that their identifiers have in BiGG, VMH, KEGG or MetaCyc, so a group may be only a fragment of its pathway.

- L-Arabinose + H+ + NADPH => L Arabinitol + NADP+ in the cytosol. Arabinose reductase (EC 1.1.1.2, 1.1.1.21), encoded by IMGEGHBA_03876.
- H+ [extracellular space] + Ribitol [extracellular space] => H+ [cytosol] + Ribitol [cytosol]. Ribitol transport in via proton symporter, no gene assigned.
- NAD+ + Ribitol <=> H+ + NADH + D-Ribulose in the cytosol. Ribitol dehydrogenase (EC 1.1.1.56), encoded by IMGEGHBA_02483.
- ATP + D-Ribulose => ADP + H+ + D-Ribulose 5-phosphate in the cytosol. D-ribulokinase (D-ribulose) (EC 2.7.1.16, 2.7.1.47), encoded by IMGEGHBA_02455.

Genes: IMGEGHBA_03876, IMGEGHBA_02455, IMGEGHBA_02483